Tyrosine metabolism in Pseudomonas aeruginosa PAO1
Subsystem of iMO1086 (pauljensen/metdraw), a genome-scale metabolic model of Pseudomonas aeruginosa PAO1. It holds 10 reactions and 12 genes.

1. Palmitate:CoA ligase (AMP-forming) (RR00812)
   Palmitate + ATP + CoA ⇌ Pyrophosphate + Palmitoyl-CoA + AMP  (cytoplasm)
   Genes: (PA1288 or PA4589) and (fadD1 or fadD2)

2. ATP:nucleoside-diphosphate phosphatransferase (RR02032)
   H+ + ATP + dIDP ⇌ dITP + ADP  (cytoplasm)
   Genes: ndk

3. 4a-hydroxytetrahydrobiopterin hydro-lyase (RR04081)
   (6R)-6-(L-erythro-1,2-Dihydroxypropyl)-5,6,7,8-tetrahydro-4a-hydroxypterin ⇌ (6R)-6-(L-erythro-1,2-Dihydroxypropyl)-7,8-dihydro-6H-pterin + H2O  (cytoplasm)
   Genes: phhB

4. L-erythro-4-Hydroxyglutamate:2-oxoglutarate aminotransferase (IR04173)
   L-erythro-4-Hydroxyglutamate + 2-Oxoglutarate + H+ → D-4-Hydroxy-2-oxoglutarate + L-Glutamate  (cytoplasm)

5. heptosyltransferase I (IR09634)
   Pseudomonas aeruginosa KDO2-lipidA + ADP-L-glycero-D-manno-heptose → ADP + Pseudomonas aeruginosa LPS core precursor 1 + KDO2-lipidA + H+  (cytoplasm)
   Genes: waaC

6. Orthophosphate:oxaloacetate carboxyl-lyase (phosphorylating) (R) (IR04559)
   H2O + CO2 + Phosphoenolpyruvate → Oxaloacetate + Orthophosphate + H+  (cytoplasm)
   Genes: ppc

7. 2-Methylcitrate oxaloacetate-lyase (R) (IR04962)
   Oxaloacetate + Propanoyl-CoA + H2O → H+ + CoA + 2-Methylcitrate  (cytoplasm)
   Genes: prpC

8. Alginate production outer membrane protein (IR09913)
   Acetylated Alginate [cytoplasm] → Acetylated Alginate [extracellular]
   Genes: algE

9. Orotidine-5'-phosphate carboxy-lyase (IR00616)
   Orotidine 5'-phosphate + H+ → UMP + CO2  (cytoplasm)
   Genes: pyrF

10. Allantoin amidohydrolase (IR01366)
   H2O + Allantoin → Allantoate + H+  (cytoplasm)
   Genes: PA1517

Genes: PA1288, PA4589, fadD1, fadD2, ndk, phhB, prpC, waaC, ppc, algE, pyrF, PA1517